Serinicoccus-marinus (paromita98/RECONSTRUCTION-OF-GENOME-SCALE-METABOLIC-MODEL): stellatic acid biosynthesis
Organism: Serinicoccus marinus
3 reactions and 1 gene.

- Isopentenyldiphosphate + DMAPP <-> PPi + H+ + Geranyldiphosphate in the cytosol. Dimethylallyl-diphosphate:isopentenyl-diphosphate (EC 2.5.1.1), no gene assigned.
- Isopentenyldiphosphate + Geranyldiphosphate -> PPi + H+ + Farnesyldiphosphate in the cytosol. Geranyl-diphosphate:isopentenyl-diphosphate geranyltrans-transferase (EC 2.5.1.10), encoded by NZ_CP043808_1_2600731_2599832.
- Isopentenyldiphosphate + Farnesyldiphosphate -> PPi + H+ + Geranylgeranyl diphosphate in the cytosol. trans,trans-Farnesyl-diphosphate:isopentenyl-diphosphate farnesyltranstransferase (EC 2.5.1.29), encoded by NZ_CP043808_1_2600731_2599832.